# De Novo Triacylglycerol Biosynthesis TG(14:0/18:1(9Z)/20:4(5Z,8Z,11Z,14Z)) (SMP0072844, PW073860)

Organism: Bos taurus
Category: Metabolic

## Summary
A triglyceride (TG, triacylglycerol, TAG, or triacylglyceride) is an ester derived from glycerol and three fatty acids. Triglycerides are the main constituents of body fat in humans and other animals, as well as vegetable fat. They are also present in the blood to enable the bidirectional transference of adipose fat and blood glucose from the liver, and are a major component of human skin oils (Wikipedia). De novo biosynthesis of triglycerides is also known as the phosphatidic acid pathway, and it is mainly associated with the liver and adipose tissue. All membrane-localized enzymes are coloured dark green in the image. First, dihydroxyacetone phosphate (or glycerone phosphate) from glycolysis is used by the cytosolic enzyme glycerol-3-phosphate dehydrogenase [NAD(+)] to synthesize sn-glycerol 3-phosphate. Second, the mitochondrial outer membrane enzyme glycerol-3-phosphate acyltransferase esterifies an acyl-group to the sn-1 position of sn-glycerol 3-phosphate to form 1-acyl-sn-glycerol 3-phosphate (lysophosphatidic acid or LPA). The next three steps are localized to the endoplasmic reticulum membrane. The enzyme 1-acyl-sn-glycerol-3-phosphate acyltransferase converts LPA into phosphatidic acid (1,2-diacyl-sn-glycerol 3-phosphate) by esterifying an acyl-group to the sn-2 position of the glycerol backbone. Next, magnesium-dependent phosphatidate phosphatase catalyzes the conversion of phosphatidic acid into diacylglycerol. Last, the enzyme diacylglycerol O-acyltransferase synthesizes triacylglycerol from diacylglycerol and a fatty acyl-CoA.

## Proteins
Glycerol-3-phosphate dehydrogenase [NAD(+)], cytoplasmic (GPD1, Q5EA88); Dihydroxyacetone phosphate acyltransferase (GNPAT, A4IF87); Lipin 1 (LPIN1, E1BPE8); Diacylglycerol O-acyltransferase 1 (DGAT1, Q8MK44); 1-acyl-sn-glycerol-3-phosphate acyltransferase alpha (AGPAT1, Q95JH2)

## Metabolites
Arachidonyl-CoA; Coenzyme A; DG(14:0/18:1(9Z)/0:0); Dihydroxyacetone phosphate; Glycerol 3-phosphate; Hydrogen Ion; LPA(14:0/0:0); NAD; NADH; Oleoyl-CoA; PA(14:0/18:1(9Z)); Phosphate; TG(14:0/18:1(9Z)/20:4(5Z,8Z,11Z,14Z)); Tetradecanoyl-CoA; Water

## Reactions
1. NADH + Dihydroxyacetone phosphate + Hydrogen Ion => NAD + Glycerol 3-phosphate; catalysed by Glycerol-3-phosphate dehydrogenase [NAD(+)], cytoplasmic (GPD1)
2. Tetradecanoyl-CoA + Glycerol 3-phosphate => Coenzyme A + LPA(14:0/0:0); catalysed by Dihydroxyacetone phosphate acyltransferase (GNPAT)
3. Transport: LPA(14:0/0:0) [Mitochondrial Outer Membrane] => LPA(14:0/0:0) [Endoplasmic Reticulum Membrane]
4. Oleoyl-CoA + LPA(14:0/0:0) => Coenzyme A + PA(14:0/18:1(9Z)); catalysed by 1-acyl-sn-glycerol-3-phosphate acyltransferase alpha (AGPAT1)
5. Water + PA(14:0/18:1(9Z)) => DG(14:0/18:1(9Z)/0:0) + Phosphate; catalysed by Lipin 1 (LPIN1)
6. DG(14:0/18:1(9Z)/0:0) + Arachidonyl-CoA => Coenzyme A + TG(14:0/18:1(9Z)/20:4(5Z,8Z,11Z,14Z)); catalysed by Diacylglycerol O-acyltransferase 1 (DGAT1)

## Linked pathways
Glycolysis via Dihydroxyacetone phosphate